bin18.mdl (vicru93/Community-scale-metabolic-modelling-in-AD): Murein Recycling
Organism: an organism or community that the file does not name
6 reactions and 34 genes.
The model file names no subsystems; reactions are grouped by the subsystem or pathway that their identifiers have in BiGG, VMH, KEGG or MetaCyc, so a group may be only a fragment of its pathway.

1. murein D,D-endopeptidase (murein4px4p) (periplasm)
   H2O + two disacharide linked murein units, tetrapeptide corsslinked tetrapeptide (A2pm->D-ala) (middle of chain) ⇌ two linked disacharide tetrapeptide murein units (uncrosslinked, middle of chain)  (cytosol)
   Genes: bin18_SPAdes_re-assembly_contigs.fa_assembly.RAST.CDS.931 and bin18_SPAdes_re-assembly_contigs.fa_assembly.RAST.CDS.1543 and bin18_SPAdes_re-assembly_contigs.fa_assembly.RAST.CDS.931_mRNA and bin18_SPAdes_re-assembly_contigs.fa_assembly.RAST.CDS.1543_mRNA

2. N-Acetyl-D-glucosamine(anhydrous)N-Acetylmuramyl-tripeptide amidase
   H2O + N-Acetyl-D-glucosamine(anhydrous)N-Acetylmuramyl-tripeptide ⇌ L-alanine-D-glutamate-meso-2,6-diaminoheptanedioate + N-Acetyl-D-glucosamine(anhydrous)N-Acetylmuramic acid  (cytosol)
   Genes: bin18_SPAdes_re-assembly_contigs.fa_assembly.RAST.CDS.1977 and bin18_SPAdes_re-assembly_contigs.fa_assembly.RAST.CDS.1122 and bin18_SPAdes_re-assembly_contigs.fa_assembly.RAST.CDS.1122_mRNA and bin18_SPAdes_re-assembly_contigs.fa_assembly.RAST.CDS.170_mRNA and bin18_SPAdes_re-assembly_contigs.fa_assembly.RAST.CDS.239_mRNA and bin18_SPAdes_re-assembly_contigs.fa_assembly.RAST.CDS.1964 and bin18_SPAdes_re-assembly_contigs.fa_assembly.RAST.CDS.1346 and bin18_SPAdes_re-assembly_contigs.fa_assembly.RAST.CDS.1188 and bin18_SPAdes_re-assembly_contigs.fa_assembly.RAST.CDS.167_mRNA and bin18_SPAdes_re-assembly_contigs.fa_assembly.RAST.CDS.836_mRNA and bin18_SPAdes_re-assembly_contigs.fa_assembly.RAST.CDS.1964_mRNA and bin18_SPAdes_re-assembly_contigs.fa_assembly.RAST.CDS.1128 and bin18_SPAdes_re-assembly_contigs.fa_assembly.RAST.CDS.1292 and bin18_SPAdes_re-assembly_contigs.fa_assembly.RAST.CDS.836 and bin18_SPAdes_re-assembly_contigs.fa_assembly.RAST.CDS.1346_mRNA and bin18_SPAdes_re-assembly_contigs.fa_assembly.RAST.CDS.1188_mRNA and bin18_SPAdes_re-assembly_contigs.fa_assembly.RAST.CDS.1977_mRNA and bin18_SPAdes_re-assembly_contigs.fa_assembly.RAST.CDS.594_mRNA and bin18_SPAdes_re-assembly_contigs.fa_assembly.RAST.CDS.1128_mRNA and bin18_SPAdes_re-assembly_contigs.fa_assembly.RAST.CDS.398 and bin18_SPAdes_re-assembly_contigs.fa_assembly.RAST.CDS.594 and bin18_SPAdes_re-assembly_contigs.fa_assembly.RAST.CDS.966_mRNA and bin18_SPAdes_re-assembly_contigs.fa_assembly.RAST.CDS.398_mRNA and bin18_SPAdes_re-assembly_contigs.fa_assembly.RAST.CDS.167 and bin18_SPAdes_re-assembly_contigs.fa_assembly.RAST.CDS.966 and bin18_SPAdes_re-assembly_contigs.fa_assembly.RAST.CDS.239 and bin18_SPAdes_re-assembly_contigs.fa_assembly.RAST.CDS.1292_mRNA and bin18_SPAdes_re-assembly_contigs.fa_assembly.RAST.CDS.1700_mRNA and bin18_SPAdes_re-assembly_contigs.fa_assembly.RAST.CDS.1700 and bin18_SPAdes_re-assembly_contigs.fa_assembly.RAST.CDS.170

3. anhydrous-N-Acetylmuramyl-tripeptide amidase
   H2O + 1,6-anhydrous-N-Acetylmuramyl-tripeptide ⇌ L-alanine-D-glutamate-meso-2,6-diaminoheptanedioate + 1,6-anhydrous-N-Acetylmuramate  (cytosol)
   Genes: bin18_SPAdes_re-assembly_contigs.fa_assembly.RAST.CDS.1977 and bin18_SPAdes_re-assembly_contigs.fa_assembly.RAST.CDS.1122 and bin18_SPAdes_re-assembly_contigs.fa_assembly.RAST.CDS.1122_mRNA and bin18_SPAdes_re-assembly_contigs.fa_assembly.RAST.CDS.170_mRNA and bin18_SPAdes_re-assembly_contigs.fa_assembly.RAST.CDS.239_mRNA and bin18_SPAdes_re-assembly_contigs.fa_assembly.RAST.CDS.1964 and bin18_SPAdes_re-assembly_contigs.fa_assembly.RAST.CDS.1346 and bin18_SPAdes_re-assembly_contigs.fa_assembly.RAST.CDS.1188 and bin18_SPAdes_re-assembly_contigs.fa_assembly.RAST.CDS.167_mRNA and bin18_SPAdes_re-assembly_contigs.fa_assembly.RAST.CDS.836_mRNA and bin18_SPAdes_re-assembly_contigs.fa_assembly.RAST.CDS.1964_mRNA and bin18_SPAdes_re-assembly_contigs.fa_assembly.RAST.CDS.1128 and bin18_SPAdes_re-assembly_contigs.fa_assembly.RAST.CDS.1292 and bin18_SPAdes_re-assembly_contigs.fa_assembly.RAST.CDS.836 and bin18_SPAdes_re-assembly_contigs.fa_assembly.RAST.CDS.1346_mRNA and bin18_SPAdes_re-assembly_contigs.fa_assembly.RAST.CDS.1188_mRNA and bin18_SPAdes_re-assembly_contigs.fa_assembly.RAST.CDS.1977_mRNA and bin18_SPAdes_re-assembly_contigs.fa_assembly.RAST.CDS.594_mRNA and bin18_SPAdes_re-assembly_contigs.fa_assembly.RAST.CDS.1128_mRNA and bin18_SPAdes_re-assembly_contigs.fa_assembly.RAST.CDS.398 and bin18_SPAdes_re-assembly_contigs.fa_assembly.RAST.CDS.594 and bin18_SPAdes_re-assembly_contigs.fa_assembly.RAST.CDS.966_mRNA and bin18_SPAdes_re-assembly_contigs.fa_assembly.RAST.CDS.398_mRNA and bin18_SPAdes_re-assembly_contigs.fa_assembly.RAST.CDS.167 and bin18_SPAdes_re-assembly_contigs.fa_assembly.RAST.CDS.966 and bin18_SPAdes_re-assembly_contigs.fa_assembly.RAST.CDS.239 and bin18_SPAdes_re-assembly_contigs.fa_assembly.RAST.CDS.1292_mRNA and bin18_SPAdes_re-assembly_contigs.fa_assembly.RAST.CDS.1700_mRNA and bin18_SPAdes_re-assembly_contigs.fa_assembly.RAST.CDS.1700 and bin18_SPAdes_re-assembly_contigs.fa_assembly.RAST.CDS.170

4. anhydrous-N-Acetylmuramyl-tetrapeptide amidase
   H2O + 1,6-anhydrous-N-Acetylmuramyl-tetrapeptide ⇌ L-alanine-D-glutamate-meso-2,6-diaminoheptanedioate-D-alanine + 1,6-anhydrous-N-Acetylmuramate  (cytosol)
   Genes: bin18_SPAdes_re-assembly_contigs.fa_assembly.RAST.CDS.1977 and bin18_SPAdes_re-assembly_contigs.fa_assembly.RAST.CDS.1122 and bin18_SPAdes_re-assembly_contigs.fa_assembly.RAST.CDS.1122_mRNA and bin18_SPAdes_re-assembly_contigs.fa_assembly.RAST.CDS.170_mRNA and bin18_SPAdes_re-assembly_contigs.fa_assembly.RAST.CDS.239_mRNA and bin18_SPAdes_re-assembly_contigs.fa_assembly.RAST.CDS.1964 and bin18_SPAdes_re-assembly_contigs.fa_assembly.RAST.CDS.1346 and bin18_SPAdes_re-assembly_contigs.fa_assembly.RAST.CDS.1188 and bin18_SPAdes_re-assembly_contigs.fa_assembly.RAST.CDS.167_mRNA and bin18_SPAdes_re-assembly_contigs.fa_assembly.RAST.CDS.836_mRNA and bin18_SPAdes_re-assembly_contigs.fa_assembly.RAST.CDS.1964_mRNA and bin18_SPAdes_re-assembly_contigs.fa_assembly.RAST.CDS.1128 and bin18_SPAdes_re-assembly_contigs.fa_assembly.RAST.CDS.1292 and bin18_SPAdes_re-assembly_contigs.fa_assembly.RAST.CDS.836 and bin18_SPAdes_re-assembly_contigs.fa_assembly.RAST.CDS.1346_mRNA and bin18_SPAdes_re-assembly_contigs.fa_assembly.RAST.CDS.1188_mRNA and bin18_SPAdes_re-assembly_contigs.fa_assembly.RAST.CDS.1977_mRNA and bin18_SPAdes_re-assembly_contigs.fa_assembly.RAST.CDS.594_mRNA and bin18_SPAdes_re-assembly_contigs.fa_assembly.RAST.CDS.1128_mRNA and bin18_SPAdes_re-assembly_contigs.fa_assembly.RAST.CDS.398 and bin18_SPAdes_re-assembly_contigs.fa_assembly.RAST.CDS.594 and bin18_SPAdes_re-assembly_contigs.fa_assembly.RAST.CDS.966_mRNA and bin18_SPAdes_re-assembly_contigs.fa_assembly.RAST.CDS.398_mRNA and bin18_SPAdes_re-assembly_contigs.fa_assembly.RAST.CDS.167 and bin18_SPAdes_re-assembly_contigs.fa_assembly.RAST.CDS.966 and bin18_SPAdes_re-assembly_contigs.fa_assembly.RAST.CDS.239 and bin18_SPAdes_re-assembly_contigs.fa_assembly.RAST.CDS.1292_mRNA and bin18_SPAdes_re-assembly_contigs.fa_assembly.RAST.CDS.1700_mRNA and bin18_SPAdes_re-assembly_contigs.fa_assembly.RAST.CDS.1700 and bin18_SPAdes_re-assembly_contigs.fa_assembly.RAST.CDS.170

5. N-Acetyl-D-glucosamine(anhydrous)N-Acetylmuramyl-tetrapeptide amidase
   H2O + N-Acetyl-D-glucosamine(anhydrous)N-Acetylmuramyl-tetrapeptide ⇌ L-alanine-D-glutamate-meso-2,6-diaminoheptanedioate-D-alanine + N-Acetyl-D-glucosamine(anhydrous)N-Acetylmuramic acid  (cytosol)
   Genes: bin18_SPAdes_re-assembly_contigs.fa_assembly.RAST.CDS.1977 and bin18_SPAdes_re-assembly_contigs.fa_assembly.RAST.CDS.1122 and bin18_SPAdes_re-assembly_contigs.fa_assembly.RAST.CDS.1122_mRNA and bin18_SPAdes_re-assembly_contigs.fa_assembly.RAST.CDS.170_mRNA and bin18_SPAdes_re-assembly_contigs.fa_assembly.RAST.CDS.239_mRNA and bin18_SPAdes_re-assembly_contigs.fa_assembly.RAST.CDS.1964 and bin18_SPAdes_re-assembly_contigs.fa_assembly.RAST.CDS.1346 and bin18_SPAdes_re-assembly_contigs.fa_assembly.RAST.CDS.1188 and bin18_SPAdes_re-assembly_contigs.fa_assembly.RAST.CDS.167_mRNA and bin18_SPAdes_re-assembly_contigs.fa_assembly.RAST.CDS.836_mRNA and bin18_SPAdes_re-assembly_contigs.fa_assembly.RAST.CDS.1964_mRNA and bin18_SPAdes_re-assembly_contigs.fa_assembly.RAST.CDS.1128 and bin18_SPAdes_re-assembly_contigs.fa_assembly.RAST.CDS.1292 and bin18_SPAdes_re-assembly_contigs.fa_assembly.RAST.CDS.836 and bin18_SPAdes_re-assembly_contigs.fa_assembly.RAST.CDS.1346_mRNA and bin18_SPAdes_re-assembly_contigs.fa_assembly.RAST.CDS.1188_mRNA and bin18_SPAdes_re-assembly_contigs.fa_assembly.RAST.CDS.1977_mRNA and bin18_SPAdes_re-assembly_contigs.fa_assembly.RAST.CDS.594_mRNA and bin18_SPAdes_re-assembly_contigs.fa_assembly.RAST.CDS.1128_mRNA and bin18_SPAdes_re-assembly_contigs.fa_assembly.RAST.CDS.398 and bin18_SPAdes_re-assembly_contigs.fa_assembly.RAST.CDS.594 and bin18_SPAdes_re-assembly_contigs.fa_assembly.RAST.CDS.966_mRNA and bin18_SPAdes_re-assembly_contigs.fa_assembly.RAST.CDS.398_mRNA and bin18_SPAdes_re-assembly_contigs.fa_assembly.RAST.CDS.167 and bin18_SPAdes_re-assembly_contigs.fa_assembly.RAST.CDS.966 and bin18_SPAdes_re-assembly_contigs.fa_assembly.RAST.CDS.239 and bin18_SPAdes_re-assembly_contigs.fa_assembly.RAST.CDS.1292_mRNA and bin18_SPAdes_re-assembly_contigs.fa_assembly.RAST.CDS.1700_mRNA and bin18_SPAdes_re-assembly_contigs.fa_assembly.RAST.CDS.1700 and bin18_SPAdes_re-assembly_contigs.fa_assembly.RAST.CDS.170

6. murein D,D-endopeptidase (murein4px4px4p) (periplasm)
   H2O + three disacharide linked murein units (tetrapeptide crosslinked tetrapeptide (A2pm->D-ala) & tetrapeptide corsslinked tetrapeptide (A2pm->D-ala)) (middle of chain) ⇌ three disacharide linked murein units (tetrapeptide crosslinked tetrapeptide (A2pm->D-ala), one uncrosslinked tetrapaptide) (middle of chain)  (cytosol)
   Genes: bin18_SPAdes_re-assembly_contigs.fa_assembly.RAST.CDS.931 and bin18_SPAdes_re-assembly_contigs.fa_assembly.RAST.CDS.1543 and bin18_SPAdes_re-assembly_contigs.fa_assembly.RAST.CDS.931_mRNA and bin18_SPAdes_re-assembly_contigs.fa_assembly.RAST.CDS.1543_mRNA